# Naphthalene degradation - Acidovorax carolinensis P4
KEGG pathway acip00626
Organism: Acidovorax carolinensis P4 (Prokaryotes > Bacteria > Betaproteobacteria > Acidovorax)
The steps and any description are KEGG's general ones. This genome's genes are matched to them by orthology.
Only part of this genome's gene assignments is listed here.
Class: Metabolism > Xenobiotics biodegradation and metabolism

[Reactions]
- 1-Hydroxymethylnaphthalene => 1-Naphthaldehyde. 1-Hydroxymethylnaphthalene + NAD+ <=> 1-Naphthaldehyde + NADH + H+ (R06917, EC 1.1.1.1). Catalysed by S-(hydroxymethyl)glutathione dehydrogenase / alcohol dehydrogenase: CBP36_06710.
- (2-Naphthyl)methanol => 2-Naphthaldehyde. (2-Naphthyl)methanol + NAD+ <=> 2-Naphthaldehyde + NADH + H+ (R06927, EC 1.1.1.1). Catalysed by S-(hydroxymethyl)glutathione dehydrogenase / alcohol dehydrogenase: CBP36_06710.
